382_genome (pavan-kumar-s/community_modelling): beta-1,4-D-mannosyl-N-acetyl-D-glucosamine degradation
Organism: an organism or community that the file does not name
3 reactions and 2 genes.

1. D-mannose-6-phosphate aldose-ketose-isomerase (rxn00559_c0), EC 5.3.1.8
   D-mannose-6-phosphate <=> D-fructose-6-phosphate  (cytosol)
   Genes: NODE_1_181713_182885
   KEGG R00772; MetaNetX MNXR106679

2. D-Mannose 6-phosphate 1,6-phosphomutase (rxn01329_c0), EC 5.4.2.8, 2.7.5.7
   D-mannose-6-phosphate <=> D-Mannose1-phosphate  (cytosol)
   Genes: NODE_1_654781_653414
   KEGG R01818; MetaNetX MNXR101729

3. D-mannose-6-phosphate aldose-ketose-isomerase (rxn15270_c0), EC 5.3.1.8
   D-mannose-6-phosphate <=> 6-O-phosphonato-beta-D-fructofuranose  (cytosol)
   Genes: NODE_1_181713_182885

Genes: NODE_1_181713_182885, NODE_1_654781_653414